De Novo Triacylglycerol Biosynthesis TG(20:1(11Z)/24:1(15Z)/24:1(15Z)) (SMP0076470, PW077486)

Organism: Bos taurus
Category: Metabolic
Propagated by homology from PW023665

Summary
A triglyceride (TG, triacylglycerol, TAG, or triacylglyceride) is an ester derived from glycerol and three fatty acids. Triglycerides are the main constituents of body fat in humans and other animals, as well as vegetable fat. They are also present in the blood to enable the bidirectional transference of adipose fat and blood glucose from the liver, and are a major component of human skin oils (Wikipedia). De novo biosynthesis of triglycerides is also known as the phosphatidic acid pathway, and it is mainly associated with the liver and adipose tissue. All membrane-localized enzymes are coloured dark green in the image. First, dihydroxyacetone phosphate (or glycerone phosphate) from glycolysis is used by the cytosolic enzyme glycerol-3-phosphate dehydrogenase [NAD(+)] to synthesize sn-glycerol 3-phosphate. Second, the mitochondrial outer membrane enzyme glycerol-3-phosphate acyltransferase esterifies an acyl-group to the sn-1 position of sn-glycerol 3-phosphate to form 1-acyl-sn-glycerol 3-phosphate (lysophosphatidic acid or LPA). The next three steps are localized to the endoplasmic reticulum membrane. The enzyme 1-acyl-sn-glycerol-3-phosphate acyltransferase converts LPA into phosphatidic acid (1,2-diacyl-sn-glycerol 3-phosphate) by esterifying an acyl-group to the sn-2 position of the glycerol backbone. Next, magnesium-dependent phosphatidate phosphatase catalyzes the conversion of phosphatidic acid into diacylglycerol. Last, the enzyme diacylglycerol O-acyltransferase synthesizes triacylglycerol from diacylglycerol and a fatty acyl-CoA.

Reactions
1. NADH + Dihydroxyacetone phosphate + Hydrogen Ion => NAD + Glycerol 3-phosphate; enzyme: Glycerol-3-phosphate dehydrogenase [NAD(+)], cytoplasmic (GPD1)
2. Gondoyl-CoA + Glycerol 3-phosphate => Coenzyme A + LPA(20:1(11Z)/0:0); enzyme: Dihydroxyacetone phosphate acyltransferase (GNPAT)
3. Transport: LPA(20:1(11Z)/0:0) [Mitochondrial Outer Membrane] => LPA(20:1(11Z)/0:0) [Endoplasmic Reticulum Membrane]
4. Nervonoyl-CoA + LPA(20:1(11Z)/0:0) => Coenzyme A + PA(20:1(11Z)/24:1(15Z)); enzyme: 1-acyl-sn-glycerol-3-phosphate acyltransferase alpha (AGPAT1)
5. Water + PA(20:1(11Z)/24:1(15Z)) => DG(20:1(11Z)/24:1(15Z)/0:0) + Phosphate; enzyme: Lipin 1 (LPIN1)
6. DG(20:1(11Z)/24:1(15Z)/0:0) + Nervonoyl-CoA => Coenzyme A + TG(20:1(11Z)/24:1(15Z)/24:1(15Z)); enzyme: Diacylglycerol O-acyltransferase 1 (DGAT1)

Linked pathways
Glycolysis via Dihydroxyacetone phosphate

Proteins
Glycerol-3-phosphate dehydrogenase [NAD(+)], cytoplasmic (GPD1, Q5EA88); Dihydroxyacetone phosphate acyltransferase (GNPAT, A4IF87); Lipin 1 (LPIN1, E1BPE8); Diacylglycerol O-acyltransferase 1 (DGAT1, Q8MK44); 1-acyl-sn-glycerol-3-phosphate acyltransferase alpha (AGPAT1, Q95JH2)

Metabolites
Coenzyme A; DG(20:1(11Z)/24:1(15Z)/0:0); Dihydroxyacetone phosphate; Glycerol 3-phosphate; Gondoyl-CoA; Hydrogen Ion; LPA(20:1(11Z)/0:0); NAD; NADH; Nervonoyl-CoA; PA(20:1(11Z)/24:1(15Z)); Phosphate; TG(20:1(11Z)/24:1(15Z)/24:1(15Z)); Water

References
PMID 8944226